One subsystem of Path2Models BMID000000142233, a genome-scale metabolic model of Escherichia coli O150:H5 (strain SE15): 24 reactions and 33 genes.
The model assigns no subsystems; reactions are grouped by the KEGG pathway of their KEGG reaction, so a group may be only a fragment of its pathway. Arrows are two-way because the pipeline did not curate directions.

1. R03898, EC 4.2.1.35
   H2O + citraconate(2-) <-> D-erythro-3-methylmalate(2-)  (intracellular)
   Genes: ECSF_0081 or ECSF_0082

2. (2R,3S)-3-methylmalate:NAD+ oxidoreductase, EC 1.1.1.85, 1.1.1.n5
   NADH(2-) + CO(2) + 2-oxobutanoate <-> D-erythro-3-methylmalate(2-) + NAD(+)  (intracellular)
   Genes: ECSF_0083

3. 3-Isopropylmalate:NAD+ oxidoreductase, EC 1.1.1.85
   H(+) + NADH(2-) + (2S)-2-isopropyl-3-oxosuccinate(2-) <-> NAD(+) + (2R,3S)-3-isopropylmalate(2-)  (intracellular)
   Genes: ECSF_0083

4. 3-Isopropylmalate hydro-lyase, EC 4.2.1.33
   (2R,3S)-3-isopropylmalate(2-) <-> 2-isopropylmaleate(2-) + H2O  (intracellular)
   Genes: ECSF_0081 or ECSF_0082 or MetaCyc_GIA0_81_MONOMER or MetaCyc_GIA0_82_MONOMER

5. 2-Isopropylmalate hydro-lyase, EC 4.2.1.33
   (2S)-2-isopropylmalate(2-) <-> 2-isopropylmaleate(2-) + H2O  (intracellular)
   Genes: ECSF_0081 or ECSF_0082 or MetaCyc_GIA0_81_MONOMER or MetaCyc_GIA0_82_MONOMER

6. L-leucine:NAD+ oxidoreductase (deaminating), EC 1.4.1.9
   H(+) + NADH(2-) + NH4(+) + 4-methyl-2-oxopentanoate <-> L-leucine zwitterion + H2O + NAD(+)  (intracellular)
   Genes: ECSF_3611

7. L-Leucine:2-oxoglutarate aminotransferase, EC 2.6.1.42, 2.6.1.6, 2.6.1.67
   4-methyl-2-oxopentanoate + L-glutamate <-> L-leucine zwitterion + 2-oxoglutarate  (intracellular)
   Genes: ECSF_3611 or MetaCyc_GIA0_3688_MONOMER

8. L-Valine:2-oxoglutarate aminotransferase, EC 2.6.1.42, 2.6.1.6
   3-methyl-2-oxobutanoate + L-glutamate <-> L-valine zwitterion + 2-oxoglutarate  (intracellular)
   Genes: ECSF_3611 or ECSF_2167 or ECSF_3407 or MetaCyc_GIA0_3688_MONOMER

9. L-Isoleucine:2-oxoglutarate aminotransferase, EC 2.6.1.42, 2.6.1.67
   2-oxoglutarate + L-isoleucine zwitterion <-> (S)-3-methyl-2-oxovalerate + L-glutamate  (intracellular)
   Genes: ECSF_3611 or MetaCyc_GIA0_3688_MONOMER

10. (R)-2,3-Dihydroxy-3-methylpentanoate hydro-lyase, EC 4.2.1.9
   H2O + (S)-3-methyl-2-oxovalerate <-> (2R,3R)-2,3-dihydroxy-3-methylpentanoate  (intracellular)
   Genes: ECSF_3612 or MetaCyc_GIA0_3689_MONOMER

11. (R)-2,3-Dihydroxy-3-methylpentanoate:NADP+ oxidoreductase (isomerizing), EC 1.1.1.86
   H(+) + (R)-3-hydroxy-3-methyl-2-oxopentanoate + NADPH <-> (2R,3R)-2,3-dihydroxy-3-methylpentanoate + NADP(+)  (intracellular)
   Genes: ECSF_3615

12. (R)-2,3-Dihydroxy-3-methylbutanoate:NADP+ oxidoreductase (isomerizing), EC 1.1.1.86
   H(+) + 3-hydroxy-3-methyl-2-oxobutanoate + NADPH <-> NADP(+) + 2,3-dihydroxy-3-methylbutanoate  (intracellular)
   Genes: ECSF_3615

13. 2,3-Dihydroxy-3-methylbutanoate hydro-lyase, EC 4.2.1.9
   2,3-dihydroxy-3-methylbutanoate <-> H2O + 3-methyl-2-oxobutanoate  (intracellular)
   Genes: ECSF_3612 or MetaCyc_GIA0_3689_MONOMER

14. acetyl-CoA:3-methyl-2-oxobutanoate C-acetyltransferase (thioester-hydrolysing, carboxymethyl-forming), EC 2.3.3.13, 4.1.3.12
   H2O + acetyl-CoA(4-) + 3-methyl-2-oxobutanoate <-> H(+) + CoA + (2S)-2-isopropylmalate(2-)  (intracellular)
   Genes: ECSF_0084 or MetaCyc_GIA0_84_MONOMER

15. L-Valine:pyruvate aminotransferase, EC 2.6.1.66
   3-methyl-2-oxobutanoate + L-alanine zwitterion <-> L-valine zwitterion + pyruvate  (intracellular)
   Genes: ECSF_2167 or ECSF_3407 or ECSF_3611 or MetaCyc_GIA0_3478_MONOMER

16. pyruvate:2-oxobutanoate acetaldehydetransferase (decarboxylating), EC 2.2.1.6, 4.1.3.18
   H(+) + 2-oxobutanoate + pyruvate <-> (S)-2-hydroxy-2-ethyl-3-oxobutanoate + CO(2)  (intracellular)
   Genes: ECSF_0087 or ECSF_0088 or ECSF_3518 or ECSF_3519 or ECSF_3609 or ECSF_3610 or MetaCyc_GIA0_87_MONOMER or MetaCyc_GIA0_88_MONOMER or MetaCyc_GIA0_3589_MONOMER or MetaCyc_GIA0_3590_MONOMER

17. (S)-2-Aceto-2-hydroxybutanoate:NADP+ oxidoreductase (isomerizing), EC 1.1.1.86, 5.4.99.3
   (S)-2-hydroxy-2-ethyl-3-oxobutanoate <-> (R)-3-hydroxy-3-methyl-2-oxopentanoate  (intracellular)
   Genes: ECSF_3615

18. pyruvate:pyruvate acetaldehydetransferase (decarboxylating), EC 2.2.1.6, 4.1.3.18
   H(+) + 2 pyruvate <-> CO(2) + 2-acetyllactate  (intracellular)
   Genes: ECSF_0087 or ECSF_0088 or ECSF_3518 or ECSF_3519 or ECSF_3609 or ECSF_3610 or MetaCyc_GIA0_87_MONOMER or MetaCyc_GIA0_88_MONOMER or MetaCyc_GIA0_3589_MONOMER or MetaCyc_GIA0_3590_MONOMER or MetaCyc_GIA0_3686_MONOMER or MetaCyc_GIA0_3687_MONOMER

19. 2-Acetolactate methylmutase, EC 1.1.1.86, 5.4.99.3
   3-hydroxy-3-methyl-2-oxobutanoate <-> 2-acetyllactate  (intracellular)
   Genes: ECSF_3615

20. R01652, EC 1.1.1.85
   H(+) + (2S)-2-isopropyl-3-oxosuccinate(2-) <-> CO(2) + 4-methyl-2-oxopentanoate  (intracellular)
   Genes: ECSF_0083

21. L-Valine:NAD+ oxidoreductase(deaminating), EC 1.4.1.23, 1.4.1.9
   H(+) + NADH(2-) + NH4(+) + 3-methyl-2-oxobutanoate <-> L-valine zwitterion + H2O + NAD(+)  (intracellular)
   Genes: ECSF_2167 or ECSF_3407 or ECSF_3611

22. L-Isoleucine:NAD+ oxidoreductase(deaminating), EC 1.4.1.9
   H2O + L-isoleucine zwitterion + NAD(+) <-> H(+) + NADH(2-) + NH4(+) + (S)-3-methyl-2-oxovalerate  (intracellular)
   Genes: ECSF_3611

23. L-threonine ammonia-lyase (2-oxobutanoate-forming), EC 4.3.1.19
   NH4(+) + 2-oxobutanoate <-> L-threonine zwitterion  (intracellular)
   Genes: ECSF_2957 or ECSF_3613 or MetaCyc_GIA0_2643_MONOMER or MetaCyc_GIA0_3013_MONOMER or MetaCyc_GIA0_3018_MONOMER or MetaCyc_GIA0_3690_MONOMER

24. (R)-2-Methylmalate hydro-lyase, EC 4.2.1.35
   H2O + citraconate(2-) <-> D-citramalate(2-)  (intracellular)
   Genes: ECSF_0081 or ECSF_0082

Subsystem: Valine, leucine and isoleucine biosynthesis